AGORA2 Aeromonas hydrophila 259: Inositol phosphate metabolism
Organism: Aeromonas hydrophila 259
10 reactions and 11 genes.

1. 1-Phosphatidyl-1D-Myo-Inositol-3, 4-Bisphosphate 4-Phosphohydrolase, EC 3.1.3.66
   H2O + 1-phosphatidyl-1D-myo-inositol 3,4-bisphosphate(5-) => 1-phosphatidyl-1D-myo-inositol 3-phosphate(3-) + phosphate  (cytosol)
   Genes: F882_RS0118730 or F882_RS0112525 or F882_RS0119830

2. Phosphatidylinositol-3, 4, 5-Trisphosphate 3-Phosphatase, EC 3.1.3.67
   H2O + 1-phosphatidyl-1D-myo-inositol 3,4-bisphosphate(5-) => 1-phosphatidyl-1D-myo-inositol 4-phosphate(3-) + phosphate  (cytosol)
   Genes: WP_017764382.1

3. ATP:1-phosphatidyl-1D-myo-inositol-4-phosphate 5-phosphotransferase
   ATP + 1-phosphatidyl-1D-myo-inositol 4-phosphate(3-) <=> ADP + H+ + phosphatidylinositol 4,5-bisphosphate  (cytosol)
   Genes: WP_005298388.1 or WP_005307862.1

4. Inositol-1, 3-Bisphosphate 3-Phosphatase, EC 3.1.3.64
   H2O + 1D-myo-Inositol 1,3-bisphosphate => 1D-myo-inositol 1-phosphate(2-) + phosphate  (cytosol)
   Genes: WP_017764382.1

5. Myo-Inositol 1-Phosphatase, EC 3.1.3.25
   H2O + 1D-myo-inositol 1-phosphate(2-) => myo-inositol + phosphate  (cytosol)
   Genes: F882_RS0106400

6. Inositol-1, 4, 5-Trisphosphate 3-Kinase
   ATP + 1D-myo-inositol 1,4,5-trisphosphate(6-) => ADP + H+ + 1D-myo-inositol 1,3,4,5-tetrakisphosphate(8-)  (cytosol)
   Genes: F882_RS0118150 or WP_017785748.1

7. Inositol-3, 4-Bisphosphate 4-Phosphatase, EC 3.1.3.66
   H2O + 1D-myo-Inositol 3,4-bisphosphate => 1D-myo-inositol 3-phosphate(2-) + phosphate  (cytosol)
   Genes: F882_RS0119830 or F882_RS0112525 or F882_RS0118730

8. Myo-Inositol 3-Phosphatase, EC 3.1.3.25
   H2O + 1D-myo-inositol 3-phosphate(2-) => myo-inositol + phosphate  (cytosol)
   Genes: F882_RS0106400

9. Myo-Inositol 4-Phosphatase, EC 3.1.3.25
   H2O + 1D-myo-inositol 4-phosphate(2-) => myo-inositol + phosphate  (cytosol)
   Genes: F882_RS0106400

10. myo-Inositol-hexakisphosphate 6-phosphohydrolase
   H2O + myo-inositol hexakisphosphate(12-) <=> myo-inositol 1,3,4,5,6-pentakisphosphate(10-) + phosphate  (cytosol)
   Genes: F882_RS0115765 or F882_RS0100265